One subsystem of ecoli_k12_genome (kshitijtandon/fisabio-gapseq-workshop), a genome-scale metabolic model of an organism or community that the file does not name: 5 reactions and 9 genes.

reaction | equation | compartment | EC | gene rule | PMID
beta-alanine:2-oxoglutarate aminotransferase | 2-Oxoglutarate + beta-Alanine ⇌ L-Glutamate + 3-Oxopropanoate | cytosol | 2.6.1.19 | NP_417148.1 | -
4-Aminobutanoate:2-oxoglutarate aminotransferase | 2-Oxoglutarate + GABA ⇌ L-Glutamate + 4-Oxobutanoate | cytosol | 2.6.1.19 | NP_417148.1 | -
Succinate-semialdehyde:NAD+ oxidoreductase | H2O + NAD + 4-Oxobutanoate → 2 H+ + NADH + Succinate | cytosol | 1.2.1.24 | NP_414846.1 or NP_415816.1 or NP_415903.4 or NP_415933.1 or NP_415961.1 or NP_416042.2 or NP_417147.1 or NP_418045.4 | -
Succinate-semialdehyde:NADP+ oxidoreductase | H2O + NADP + 4-Oxobutanoate → 2 H+ + NADPH + Succinate | cytosol | 1.2.1.79 | NP_414846.1 or NP_415816.1 or NP_415903.4 or NP_415933.1 or NP_415961.1 or NP_416042.2 or NP_417147.1 or NP_418045.4 | -
4-hydroxybutanoate:NADP+ oxidoreductase | H+ + NADPH + 4-Oxobutanoate → NADP + 4-Hydroxybutanoate | cytosol | 1.2.1.16 | NP_414846.1 or NP_415816.1 or NP_415903.4 or NP_415933.1 or NP_415961.1 or NP_416042.2 or NP_417147.1 | -

Subsystem: 4-aminobutanoate degradation III